L-threonine degradation I in an organism or community that the file does not name
Subsystem of GCF_000154205.1_ASM15420v1_genomic (zimmmermann-kogadeeva-group/GEMsembler), a genome-scale metabolic model of an organism or community that the file does not name. It holds 3 reactions and 4 genes.

- L-Serine → Pyruvate + NH3 in the cytosol. L-serine ammonia-lyase (EC 4.3.1.17, 4.2.1.13), encoded by NZ_DS362249.1_330574_331764. KEGG R00220, R00223; MetaNetX MNXR104339.
- Phosphate + Propionyl-CoA ⇌ CoA + Propionyl phosphate in the cytosol. propanoyl-CoA:phosphate propanoyltransferase (EC 2.3.1.222), encoded by NZ_DS362233.1_7377_6394. KEGG R00921; MetaNetX MNXR102416.
- H+ + ATP + Isobutyrate ⇌ ADP + 2-Methylpropionyl phosphate in the cytosol. ATP:branched-chain-fatty-acid 1-phosphotransferase (EC 2.7.2.7, 2.7.2.1, 2.7.2.15, 2.7.2.14), encoded by NZ_DS362233.1_6345_5152 or NZ_DS362248.1_170562_169483. KEGG R04002; MetaNetX MNXR108581.

Genes: NZ_DS362249.1_330574_331764, NZ_DS362233.1_7377_6394, NZ_DS362233.1_6345_5152, NZ_DS362248.1_170562_169483